The Consensus Genome-Scale Metabolic Model of Yeast (hongzhonglu/digital_cell_course): Transport [ce, erm]
Organism: Saccharomyces cerevisiae S288C
44 reactions.

reaction | equation | compartment | EC | gene rule | PMID
r_3869: 1-phosphatidyl-1D-myo-inositol (1-16:0, 2-16:1) transport, ER membrane-cell envelope | 1-phosphatidyl-1D-myo-inositol (1-16:0, 2-16:1) [endoplasmic reticulum membrane] ⇌ 1-phosphatidyl-1D-myo-inositol (1-16:0, 2-16:1) [cell envelope] | several | - | - | -
r_3870: 1-phosphatidyl-1D-myo-inositol (1-16:1, 2-16:1) transport, ER membrane-cell envelope | 1-phosphatidyl-1D-myo-inositol (1-16:1, 2-16:1) [endoplasmic reticulum membrane] ⇌ 1-phosphatidyl-1D-myo-inositol (1-16:1, 2-16:1) [cell envelope] | several | - | - | -
r_3871: 1-phosphatidyl-1D-myo-inositol (1-18:0, 2-16:1) transport, ER membrane-cell envelope | 1-phosphatidyl-1D-myo-inositol (1-18:0, 2-16:1) [endoplasmic reticulum membrane] ⇌ 1-phosphatidyl-1D-myo-inositol (1-18:0, 2-16:1) [cell envelope] | several | - | - | -
r_3872: 1-phosphatidyl-1D-myo-inositol (1-18:1, 2-16:1) transport, ER membrane-cell envelope | 1-phosphatidyl-1D-myo-inositol (1-18:1, 2-16:1) [endoplasmic reticulum membrane] ⇌ 1-phosphatidyl-1D-myo-inositol (1-18:1, 2-16:1) [cell envelope] | several | - | - | -
r_3873: 1-phosphatidyl-1D-myo-inositol (1-16:0, 2-18:1) transport, ER membrane-cell envelope | 1-phosphatidyl-1D-myo-inositol (1-16:0, 2-18:1) [endoplasmic reticulum membrane] ⇌ 1-phosphatidyl-1D-myo-inositol (1-16:0, 2-18:1) [cell envelope] | several | - | - | -
r_3874: 1-phosphatidyl-1D-myo-inositol (1-16:1, 2-18:1) transport, ER membrane-cell envelope | 1-phosphatidyl-1D-myo-inositol (1-16:1, 2-18:1) [endoplasmic reticulum membrane] ⇌ 1-phosphatidyl-1D-myo-inositol (1-16:1, 2-18:1) [cell envelope] | several | - | - | -
r_3875: 1-phosphatidyl-1D-myo-inositol (1-18:0, 2-18:1) transport, ER membrane-cell envelope | 1-phosphatidyl-1D-myo-inositol (1-18:0, 2-18:1) [endoplasmic reticulum membrane] ⇌ 1-phosphatidyl-1D-myo-inositol (1-18:0, 2-18:1) [cell envelope] | several | - | - | -
r_3876: 1-phosphatidyl-1D-myo-inositol (1-18:1, 2-18:1) transport, ER membrane-cell envelope | 1-phosphatidyl-1D-myo-inositol (1-18:1, 2-18:1) [endoplasmic reticulum membrane] ⇌ 1-phosphatidyl-1D-myo-inositol (1-18:1, 2-18:1) [cell envelope] | several | - | - | -
r_3877: phosphatidylcholine (1-16:0, 2-16:1) transport, ER membrane-cell envelope | phosphatidylcholine (1-16:0, 2-16:1) [endoplasmic reticulum membrane] ⇌ phosphatidylcholine (1-16:0, 2-16:1) [cell envelope] | several | - | - | -
r_3878: phosphatidylcholine (1-16:1, 2-16:1) transport, ER membrane-cell envelope | phosphatidylcholine (1-16:1, 2-16:1) [endoplasmic reticulum membrane] ⇌ phosphatidylcholine (1-16:1, 2-16:1) [cell envelope] | several | - | - | -
r_3879: phosphatidylcholine (1-18:0, 2-16:1) transport, ER membrane-cell envelope | phosphatidylcholine (1-18:0, 2-16:1) [endoplasmic reticulum membrane] ⇌ phosphatidylcholine (1-18:0, 2-16:1) [cell envelope] | several | - | - | -
r_3880: phosphatidylcholine (1-18:1, 2-16:1) transport, ER membrane-cell envelope | phosphatidylcholine (1-18:1, 2-16:1) [endoplasmic reticulum membrane] ⇌ phosphatidylcholine (1-18:1, 2-16:1) [cell envelope] | several | - | - | -
r_3881: phosphatidylcholine (1-16:0, 2-18:1) transport, ER membrane-cell envelope | phosphatidylcholine (1-16:0, 2-18:1) [endoplasmic reticulum membrane] ⇌ phosphatidylcholine (1-16:0, 2-18:1) [cell envelope] | several | - | - | -
r_3882: phosphatidylcholine (1-16:1, 2-18:1) transport, ER membrane-cell envelope | phosphatidylcholine (1-16:1, 2-18:1) [endoplasmic reticulum membrane] ⇌ phosphatidylcholine (1-16:1, 2-18:1) [cell envelope] | several | - | - | -
r_3883: phosphatidylcholine (1-18:0, 2-18:1) transport, ER membrane-cell envelope | phosphatidylcholine (1-18:0, 2-18:1) [endoplasmic reticulum membrane] ⇌ phosphatidylcholine (1-18:0, 2-18:1) [cell envelope] | several | - | - | -
r_3884: phosphatidylcholine (1-18:1, 2-18:1) transport, ER membrane-cell envelope | phosphatidylcholine (1-18:1, 2-18:1) [endoplasmic reticulum membrane] ⇌ phosphatidylcholine (1-18:1, 2-18:1) [cell envelope] | several | - | - | -
r_3901: lignoceric acid transport, cell envelope-ER membrane | lignoceric acid [cell envelope] ⇌ lignoceric acid [endoplasmic reticulum membrane] | several | - | - | -
r_3902: cerotic acid transport, cell envelope-ER membrane | cerotic acid [cell envelope] ⇌ cerotic acid [endoplasmic reticulum membrane] | several | - | - | -
r_3903: phosphatidate (1-16:0, 2-16:1) transport, cell envelope-ER membrane | phosphatidate (1-16:0, 2-16:1) [cell envelope] ⇌ phosphatidate (1-16:0, 2-16:1) [endoplasmic reticulum membrane] | several | - | - | -
r_3904: phosphatidate (1-16:1, 2-16:1) transport, cell envelope-ER membrane | phosphatidate (1-16:1, 2-16:1) [cell envelope] ⇌ phosphatidate (1-16:1, 2-16:1) [endoplasmic reticulum membrane] | several | - | - | -
r_3905: phosphatidate (1-18:0, 2-16:1) transport, cell envelope-ER membrane | phosphatidate (1-18:0, 2-16:1) [cell envelope] ⇌ phosphatidate (1-18:0, 2-16:1) [endoplasmic reticulum membrane] | several | - | - | -
r_3906: phosphatidate (1-18:1, 2-16:1) transport, cell envelope-ER membrane | phosphatidate (1-18:1, 2-16:1) [cell envelope] ⇌ phosphatidate (1-18:1, 2-16:1) [endoplasmic reticulum membrane] | several | - | - | -
r_3907: phosphatidate (1-16:0, 2-18:1) transport, cell envelope-ER membrane | phosphatidate (1-16:0, 2-18:1) [cell envelope] ⇌ phosphatidate (1-16:0, 2-18:1) [endoplasmic reticulum membrane] | several | - | - | -
r_3908: phosphatidate (1-16:1, 2-18:1) transport, cell envelope-ER membrane | phosphatidate (1-16:1, 2-18:1) [cell envelope] ⇌ phosphatidate (1-16:1, 2-18:1) [endoplasmic reticulum membrane] | several | - | - | -
r_3909: phosphatidate (1-18:0, 2-18:1) transport, cell envelope-ER membrane | phosphatidate (1-18:0, 2-18:1) [cell envelope] ⇌ phosphatidate (1-18:0, 2-18:1) [endoplasmic reticulum membrane] | several | - | - | -
r_3910: phosphatidate (1-18:1, 2-18:1) transport, cell envelope-ER membrane | phosphatidate (1-18:1, 2-18:1) [cell envelope] ⇌ phosphatidate (1-18:1, 2-18:1) [endoplasmic reticulum membrane] | several | - | - | -
r_3911: 1-phosphatidyl-1D-myo-inositol 4-phosphate (1-16:0, 2-16:1) transport, cell envelope-ER membrane | 1-phosphatidyl-1D-myo-inositol 4-phosphate (1-16:0, 2-16:1) [cell envelope] ⇌ 1-phosphatidyl-1D-myo-inositol 4-phosphate (1-16:0, 2-16:1) [endoplasmic reticulum membrane] | several | - | - | -
r_3912: 1-phosphatidyl-1D-myo-inositol 4-phosphate (1-16:1, 2-16:1) transport, cell envelope-ER membrane | 1-phosphatidyl-1D-myo-inositol 4-phosphate (1-16:1, 2-16:1) [cell envelope] ⇌ 1-phosphatidyl-1D-myo-inositol 4-phosphate (1-16:1, 2-16:1) [endoplasmic reticulum membrane] | several | - | - | -
r_3913: 1-phosphatidyl-1D-myo-inositol 4-phosphate (1-18:0, 2-16:1) transport, cell envelope-ER membrane | 1-phosphatidyl-1D-myo-inositol 4-phosphate (1-18:0, 2-16:1) [cell envelope] ⇌ 1-phosphatidyl-1D-myo-inositol 4-phosphate (1-18:0, 2-16:1) [endoplasmic reticulum membrane] | several | - | - | -
r_3914: 1-phosphatidyl-1D-myo-inositol 4-phosphate (1-18:1, 2-16:1) transport, cell envelope-ER membrane | 1-phosphatidyl-1D-myo-inositol 4-phosphate (1-18:1, 2-16:1) [cell envelope] ⇌ 1-phosphatidyl-1D-myo-inositol 4-phosphate (1-18:1, 2-16:1) [endoplasmic reticulum membrane] | several | - | - | -
r_3915: 1-phosphatidyl-1D-myo-inositol 4-phosphate (1-16:0, 2-18:1) transport, cell envelope-ER membrane | 1-phosphatidyl-1D-myo-inositol 4-phosphate (1-16:0, 2-18:1) [cell envelope] ⇌ 1-phosphatidyl-1D-myo-inositol 4-phosphate (1-16:0, 2-18:1) [endoplasmic reticulum membrane] | several | - | - | -
r_3916: 1-phosphatidyl-1D-myo-inositol 4-phosphate (1-16:1, 2-18:1) transport, cell envelope-ER membrane | 1-phosphatidyl-1D-myo-inositol 4-phosphate (1-16:1, 2-18:1) [cell envelope] ⇌ 1-phosphatidyl-1D-myo-inositol 4-phosphate (1-16:1, 2-18:1) [endoplasmic reticulum membrane] | several | - | - | -
r_3917: 1-phosphatidyl-1D-myo-inositol 4-phosphate (1-18:0, 2-18:1) transport, cell envelope-ER membrane | 1-phosphatidyl-1D-myo-inositol 4-phosphate (1-18:0, 2-18:1) [cell envelope] ⇌ 1-phosphatidyl-1D-myo-inositol 4-phosphate (1-18:0, 2-18:1) [endoplasmic reticulum membrane] | several | - | - | -
r_3918: 1-phosphatidyl-1D-myo-inositol 4-phosphate (1-18:1, 2-18:1) transport, cell envelope-ER membrane | 1-phosphatidyl-1D-myo-inositol 4-phosphate (1-18:1, 2-18:1) [cell envelope] ⇌ 1-phosphatidyl-1D-myo-inositol 4-phosphate (1-18:1, 2-18:1) [endoplasmic reticulum membrane] | several | - | - | -
r_3919: 1-phosphatidyl-1D-myo-inositol 4,5-bisphosphate (1-16:0, 2-16:1) transport, cell envelope-ER membrane | 1-phosphatidyl-1D-myo-inositol 4,5-bisphosphate (1-16:0, 2-16:1) [cell envelope] ⇌ 1-phosphatidyl-1D-myo-inositol 4,5-bisphosphate (1-16:0, 2-16:1) [endoplasmic reticulum membrane] | several | - | - | -
r_3920: 1-phosphatidyl-1D-myo-inositol 4,5-bisphosphate (1-16:1, 2-16:1) transport, cell envelope-ER membrane | 1-phosphatidyl-1D-myo-inositol 4,5-bisphosphate (1-16:1, 2-16:1) [cell envelope] ⇌ 1-phosphatidyl-1D-myo-inositol 4,5-bisphosphate (1-16:1, 2-16:1) [endoplasmic reticulum membrane] | several | - | - | -
r_3921: 1-phosphatidyl-1D-myo-inositol 4,5-bisphosphate (1-18:0, 2-16:1) transport, cell envelope-ER membrane | 1-phosphatidyl-1D-myo-inositol 4,5-bisphosphate (1-18:0, 2-16:1) [cell envelope] ⇌ 1-phosphatidyl-1D-myo-inositol 4,5-bisphosphate (1-18:0, 2-16:1) [endoplasmic reticulum membrane] | several | - | - | -
r_3922: 1-phosphatidyl-1D-myo-inositol 4,5-bisphosphate (1-18:1, 2-16:1) transport, cell envelope-ER membrane | 1-phosphatidyl-1D-myo-inositol 4,5-bisphosphate (1-18:1, 2-16:1) [cell envelope] ⇌ 1-phosphatidyl-1D-myo-inositol 4,5-bisphosphate (1-18:1, 2-16:1) [endoplasmic reticulum membrane] | several | - | - | -
r_3923: 1-phosphatidyl-1D-myo-inositol 4,5-bisphosphate (1-16:0, 2-18:1) transport, cell envelope-ER membrane | 1-phosphatidyl-1D-myo-inositol 4,5-bisphosphate (1-16:0, 2-18:1) [cell envelope] ⇌ 1-phosphatidyl-1D-myo-inositol 4,5-bisphosphate (1-16:0, 2-18:1) [endoplasmic reticulum membrane] | several | - | - | -
r_3924: 1-phosphatidyl-1D-myo-inositol 4,5-bisphosphate (1-16:1, 2-18:1) transport, cell envelope-ER membrane | 1-phosphatidyl-1D-myo-inositol 4,5-bisphosphate (1-16:1, 2-18:1) [cell envelope] ⇌ 1-phosphatidyl-1D-myo-inositol 4,5-bisphosphate (1-16:1, 2-18:1) [endoplasmic reticulum membrane] | several | - | - | -
r_3925: 1-phosphatidyl-1D-myo-inositol 4,5-bisphosphate (1-18:0, 2-18:1) transport, cell envelope-ER membrane | 1-phosphatidyl-1D-myo-inositol 4,5-bisphosphate (1-18:0, 2-18:1) [cell envelope] ⇌ 1-phosphatidyl-1D-myo-inositol 4,5-bisphosphate (1-18:0, 2-18:1) [endoplasmic reticulum membrane] | several | - | - | -
r_3926: 1-phosphatidyl-1D-myo-inositol 4,5-bisphosphate (1-18:1, 2-18:1) transport, cell envelope-ER membrane | 1-phosphatidyl-1D-myo-inositol 4,5-bisphosphate (1-18:1, 2-18:1) [cell envelope] ⇌ 1-phosphatidyl-1D-myo-inositol 4,5-bisphosphate (1-18:1, 2-18:1) [endoplasmic reticulum membrane] | several | - | - | -
r_3927: zymosteryl palmitoleate transport, ER membrane-cell envelope | zymosteryl palmitoleate [endoplasmic reticulum membrane] ⇌ zymosteryl palmitoleate [cell envelope] | several | - | - | -
r_3928: zymosteryl oleate transport, ER membrane-cell envelope | zymosteryl oleate [endoplasmic reticulum membrane] ⇌ zymosteryl oleate [cell envelope] | several | - | - | -